Vitamin B2 metabolism in Prevotella denticola DSM20614
Subsystem of AGORA 1.03 Prevotella denticola DSM20614, a genome-scale metabolic model of Prevotella denticola DSM20614. It holds 13 reactions and 12 genes.

reaction | equation | compartment | EC | gene rule | PMID
3,4-Dihydroxy-2-butanone-4-phosphate synthase | D-ribulose 5-phosphate(2-) → 3,4-dihydroxy-2-butanone 4-phosphate + Formate + H+ | cytosol | 4.1.99.12 | g.207238.CDS.718 and g.207238.CDS.718 | -
riboflavin synthase | 4-(1-D-Ribitylamino)-5-aminouracil + 3,4-dihydroxy-2-butanone 4-phosphate → 6,7-Dimethyl-8-(1-D-ribityl)lumazine + 2 H2O + phosphate | cytosol | 2.5.1.78, 2.5.1.9 | g.207238.CDS.2355 | -
riboflavin synthase | 2 6,7-Dimethyl-8-(1-D-ribityl)lumazine → 4-(1-D-Ribitylamino)-5-aminouracil + Riboflavin | cytosol | 2.5.1.9 | g.207238.CDS.789 | -
flavin reductase (NAD) | H+ + NADH + Riboflavin → NAD+ + Reduced riboflavin | cytosol | 1.5.1.36, 1.5.1.41 | g.207238.CDS.2501 | -
Riboflavin Kinase | ATP + Riboflavin → ADP + FMN + H+ | cytosol | 2.7.1.26 | g.207238.CDS.1759 and g.207238.CDS.1759 | -
FMN Adenylyltransferase | ATP + FMN + H+ → FAD + Diphosphate | cytosol | 2.7.7.2 | g.207238.CDS.1759 and g.207238.CDS.1759 | -
Ferroxidase | 4 Fe2+ + 4 H+ + O2 → 4 Fe3+ + 2 H2O | cytosol | 1.16.3.1 | g.207238.CDS.1979 | -
GTP cyclohydrolase II | GTP + 3 H2O → 2,5-Diamino-6-hydroxy-4-(5-phosphoribosylamino)-pyrimidine + Formate + 2 H+ + Diphosphate | cytosol | - | g.207238.CDS.718 | -
diaminohydroxyphosphoribosylaminopyrimidine deaminase | 2,5-Diamino-6-hydroxy-4-(5-phosphoribosylamino)-pyrimidine + H2O + H+ → 5-Amino-6-(5-phosphoribosylamino)uracil + Ammonium | cytosol | - | g.207238.CDS.1516 and g.207238.CDS.1516 | -
5-amino-6-(5-phosphoribosylamino)uracil reductase | 5-Amino-6-(5-phosphoribosylamino)uracil + H+ + NADPH → 5-Amino-6-(5-phosphoribitylamino)uracil + NADP+ | cytosol | 1.1.1.193 | g.207238.CDS.1516 or g.207238.CDS.1516 | -
pyrimidine phosphatase | 5-Amino-6-(5-phosphoribitylamino)uracil + H2O → 4-(1-D-Ribitylamino)-5-aminouracil + phosphate | cytosol | 3.1.3.-, 3.1.3.104 | unknown gene | -
GTP diphosphokinase | ATP + GTP → AMP + Guanosine 3-diphosphate 5-triphosphate + H+ | cytosol | 2.7.6.5 | g.207238.CDS.966 or g.207238.CDS.1838 | -
5-Nucleotidase (dTMP) | H2O + NMN → phosphate + N-Ribosylnicotinamide | cytosol | 3.1.3.35, 3.1.3.5, 3.1.3.89 | g.207238.CDS.420 or g.207238.CDS.2229 or g.207238.CDS.334 | -

Genes: g.207238.CDS.1516, g.207238.CDS.718, g.207238.CDS.1979, g.207238.CDS.2501, g.207238.CDS.1759, g.207238.CDS.966, g.207238.CDS.1838, g.207238.CDS.420, g.207238.CDS.2229, g.207238.CDS.334, g.207238.CDS.2355, g.207238.CDS.789